D-Arginine and D-ornithine metabolism in Candidatus Gastranaerophilales sp1 (metagenomic species pangenome msp_0455)
Subsystem of Gut microbiome atlas model msp_0455, a genome-scale metabolic model of Candidatus Gastranaerophilales sp1 (metagenomic species pangenome msp_0455). It holds 3 reactions.
The model file names no subsystems; reactions are grouped by the subsystem or pathway that their identifiers have in BiGG, VMH, KEGG or MetaCyc, so a group may be only a fragment of its pathway.

- H2O + NADP + 2,4-Diaminopentanoate ⇌ NADPH + NH3 + H+ + 2-Amino-4-oxopentanoate in the cytosol. D-threo-2,4-diaminopentanoate:NADP+ oxidoreductase(phosphorylating) (EC 1.2.1.12, 1.4.1.12), no gene assigned.
- D-Ornithine + 2-Oxo acid ⇌ H+ + 2-Oxo-5-aminovalerate + D-Amino acid in the cytosol. D-Ornithine:2-oxoglutarate aminotransferase (EC 2.6.1.21), no gene assigned.
- D-Arginine + 2-Oxo acid ⇌ H+ + 2-Oxo-5-guanidinopentanoate + D-Amino acid in the cytosol. D-Arginine:2-oxoglutarate aminotransferase (EC 2.6.1.21), no gene assigned.